One subsystem of 462367.0 (lanl/friendlyNets), a genome-scale metabolic model of Flavisolibacter ginsengisoli: 4 reactions and 6 genes.
The model file names no subsystems; reactions are grouped by the subsystem or pathway that their identifiers have in BiGG, VMH, KEGG or MetaCyc, so a group may be only a fragment of its pathway.

1. glycerone-phosphate phosphate-lyase (methylglyoxal-forming), EC 4.2.3.3
   Glycerone-phosphate -> 2-Oxopropanal + Phosphate  (cytosol)
   Genes: SHF03529.1

2. Propionyladenylate:CoA propionyltransferase, EC 6.2.1.1, 6.2.1.17
   Propionyladenylate + CoA -> AMP + H+ + Propionyl-CoA  (cytosol)
   Genes: SHF98180.1

3. propanoyl-CoA:phosphate propanoyltransferase, EC 2.3.1.-, 2.3.1.222, 2.3.1.8
   Propionyl-CoA + Phosphate <-> Propionyl phosphate + CoA  (cytosol)
   Genes: SHE50239.1

4. Propane-1,3-diol:NAD+ 1-oxidoreductase, EC 1.1.1.1, 1.1.1.202
   Propanal + NADH + H+ <-> Optal + NAD  (cytosol)
   Genes: SHE96908.1 or SHE30715.1 or SHE66290.1

Subsystem: Propanoate metabolism